One subsystem of AGORA2 Streptococcus agalactiae STIR CD 28, a genome-scale metabolic model of Streptococcus agalactiae STIR CD 28, version 2.01: 8 reactions and 12 genes.

reaction | equation | compartment | EC | gene rule | PMID
2-dehydro-3-deoxy-6-phosphogalactonate aldolase | 2-Dehydro-3-deoxy-D-galactonate 6-phosphate <-> Glyceraldehyde 3-phosphate + Pyruvate | cytosol | 4.1.2.21 | SAG0132_RS111650 or WP_000358074.1 | -
Tagatose-bisphosphate aldolase | D-Tagatose 1,6-biphosphate <-> Dihydroxyacetone phosphate + Glyceraldehyde 3-phosphate | cytosol | 4.1.2.40 | SAG0132_RS117435 | -
galactose-6-phosphate isomerase | 6-Phospho-D-galactose <-> D-Tagatose 6-phosphate | cytosol | 5.3.1.26 | SAG0132_RS117420 or SAG0132_RS117425 | -
Galactokinase | ATP + D-Galactose -> ADP + D-galactopyranose 1-phosphate + H+ | cytosol | 2.7.1.6 | - | -
Galactose-1-Phosphate Uridylyltransferase | D-galactopyranose 1-phosphate + H+ + UTP <-> Diphosphate + UDP-D-galactose(2-) | cytosol | 2.7.7.10, 2.7.7.64 | WP_000978442.1 or SAG0132_RS112560 or SAG0132_RS115270 | -
UDPglucose 4-Epimerase | UDPglucose <-> UDP-D-galactose(2-) | cytosol | 5.1.3.2 | SAG0132_RS115275 or SAG0132_RS117460 | -
UDPglucose-Hexose-1-Phosphate Uridylyltransferase | D-galactopyranose 1-phosphate + UDPglucose <-> D-Glucose 1-phosphate + UDP-D-galactose(2-) | cytosol | 2.7.7.12 | - | -
UTP-Glucose-1-Phosphate Uridylyltransferase | D-Glucose 1-phosphate + H+ + UTP <-> Diphosphate + UDPglucose | cytosol | 2.7.7.9 | WP_000868274.1 or SAG0132_RS117670 | -

Genes: SAG0132_RS111650, WP_000358074.1, SAG0132_RS117420, SAG0132_RS117425, WP_000978442.1, SAG0132_RS112560, SAG0132_RS115270, WP_000868274.1, SAG0132_RS117670, SAG0132_RS117435, SAG0132_RS115275, SAG0132_RS117460

Subsystem: Galactose metabolism